One subsystem of AGORA2 Pseudomonas aeruginosa 39016, a genome-scale metabolic model of Pseudomonas aeruginosa 39016, version 2.01: 21 reactions and 27 genes.
Reactions are grouped by the subsystem they have in other AGORA2 strains.

reaction | equation | compartment | EC | gene rule | PMID
5-dehydro-D-gluconate reductase | 5-Dehydro-D-gluconate + H+ + NADPH <-> D-gluconate + NADP+ | cytoplasm | 1.1.1.69 | PA39016_RS12410 | -
gluconate 2-dehydrogenase (acceptor) | FAD + D-gluconate -> 2-Dehydro-D-gluconate + FADH2 | cytoplasm | 1.1.99.3 | PA39016_RS12755 or PA39016_RS12750 or PA39016_RS12760 | -
D-gluconate:NAPD oxidoreductase | D-gluconate + NADP+ <-> 2-Dehydro-D-gluconate + H+ + NADPH | cytoplasm | 1.1.1.215 | WP_003089278.1 | -
D-Glucono-1,5-lactone lactonohydrolase | Gluconolactone + H2O <-> D-gluconate + H+ | cytoplasm | 3.1.1.17 | WP_003082649.1 | -
gluconokinase | ATP + D-gluconate -> 6-Phospho-D-gluconate + ADP + H+ | cytoplasm | 2.7.1.12 | WP_003089412.1 or PA39016_RS13030 or PA39016_RS13030 or WP_003089412.1 | -
6-phosphogluconate dehydratase | 6-Phospho-D-gluconate -> 2-Dehydro-3-deoxy-D-gluconate 6-phosphate + H2O | cytoplasm | 4.2.1.12 | 798130.4.1009_2.peg or 798130.4.1758_2.peg | -
2-dehydro-3-deoxy-phosphogluconate aldolase | 2-Dehydro-3-deoxy-D-gluconate 6-phosphate -> Glyceraldehyde 3-phosphate + Pyruvate | cytoplasm | 4.1.2.14 | - | -
Transaldolase | Glyceraldehyde 3-phosphate + Sedoheptulose 7-phosphate <-> D-Erythrose 4-phosphate + D-Fructose 6-phosphate | cytoplasm | 2.2.1.2 | 798130.4.1333_41.peg | -
Sedoheptulose 1,7-bisphosphate D-glyceraldehyde-3-phosphate-lyase | Sedoheptulose 1,7-bisphosphate <-> Dihydroxyacetone phosphate + D-Erythrose 4-phosphate | cytoplasm | 4.1.2.13 | PA39016_RS02830 | -
Transketolase | D-Erythrose 4-phosphate + D-xylulose 5-phosphate(2-) <-> D-Fructose 6-phosphate + Glyceraldehyde 3-phosphate | cytoplasm | 2.2.1.1 | 798130.4.4789_42.peg | -
D-xylulose-5-phosphate:thiamin diphosphate glycolaldehydetransferase | H+ + Thiamine diphosphate + D-xylulose 5-phosphate(2-) <-> alpha,beta-Dihydroxyethyl-ThDP + Glyceraldehyde 3-phosphate | cytoplasm | - | WP_003102816.1 | -
Transketolase | alpha-D-Ribose 5-phosphate + D-xylulose 5-phosphate(2-) <-> Glyceraldehyde 3-phosphate + Sedoheptulose 7-phosphate | cytoplasm | 2.2.1.1 | 798130.4.4789_42.peg | -
Deoxyribokinase | ATP + 2-deoxy-D-ribose -> 2-deoxy-D-ribose 5-phosphate(2-) + ADP + H+ | cytoplasm | 2.7.1.15 | WP_003088307.1 or PA39016_RS10485 | -
beta-D-Glucose-6-phosphateNADP+ 1-oxoreductase | beta-D-glucose 6-phosphate + NADP+ <-> 6-phospho-D-glucono-1,5-lactone + H+ + NADPH | cytoplasm | 1.1.1.49 | 798130.4.1746_46.peg | -
glucose 6-phosphate dehydrogenase | D-Glucose 6-phosphate + NADP+ -> 6-phospho-D-glucono-1,5-lactone + H+ + NADPH | cytoplasm | - | 798130.4.1746_46.peg | -
Glucose dehydrogenase (ubiquinone-8 as acceptor), periplasmatic | D-glucose [periplasm] + H2O [periplasm] + Ubiquinone-8 [cytoplasm] -> D-gluconate [periplasm] + H+ [periplasm] + Ubiquinol-8 [cytoplasm] | several | - | - | -
Ribokinase | ATP + D-ribose -> ADP + H+ + alpha-D-Ribose 5-phosphate | cytoplasm | 2.7.1.15 | PA39016_RS10485 or WP_003088307.1 | -
Phosphoribosylpyrophosphate Synthetase | ATP + alpha-D-Ribose 5-phosphate <-> AMP + H+ + 5-Phospho-alpha-D-ribose 1-diphosphate | cytoplasm | 2.7.6.1 | PA39016_RS14825 or WP_003099281.1 or PA39016_RS27080 | -
Ribulose 5-Phosphate 3-Epimerase | D-ribulose 5-phosphate(2-) <-> D-xylulose 5-phosphate(2-) | cytoplasm | 5.1.3.1 | WP_003085122.1 or PA39016_RS03140 or PA39016_RS29815 or WP_003096184.1 | -
D-Xylulose 5-phosphate D-glyceraldehyde-3-phosphate-lyase | phosphate + D-xylulose 5-phosphate(2-) -> Acetyl phosphate + Glyceraldehyde 3-phosphate + H2O | cytoplasm | 4.1.2.22 | PA39016_RS20825 or PA39016_RS14870 | -
Xylulokinase | ATP + D-xylulose -> ADP + H+ + D-xylulose 5-phosphate(2-) | cytoplasm | 2.7.1.17 | PA39016_RS13120 | -

Subsystem: Pentose phosphate pathway